One subsystem of KBase model GCF_000020365.1, a genome-scale metabolic model of Desulforapulum autotrophicum HRM2: 12 reactions and 12 genes.
The model file names no subsystems; reactions are grouped by the subsystem or pathway that their identifiers have in BiGG, VMH, KEGG or MetaCyc, so a group may be only a fragment of its pathway.

1. L-Tyrosine:2-oxoglutarate aminotransferase, EC 2.6.1.1, 2.6.1.5, 2.6.1.57
   2-Oxoglutarate + L-Tyrosine ⇌ L-Glutamate + p-hydroxyphenylpyruvate  (cytosol)
   Genes: (HRM2_RS15500 and HRM2_RS20600 and HRM2_RS05325 and HRM2_RS06920 and HRM2_RS10980 and HRM2_RS21130 and HRM2_RS03990 and HRM2_RS00050 and HRM2_RS19180) or HRM2_RS15500 or (HRM2_RS10080 and HRM2_RS18705 and HRM2_RS12305)

2. S-adenosyl-L-methionine:3-(all-trans-octaprenyl)benzene-1,2-diol 2-O-methyltransferase, EC 2.1.1.222
   S-Adenosyl-L-methionine + 2-Octaprenyl-6-hydroxyphenol → S-Adenosyl-homocysteine + H+ + 2-Octaprenyl-6-methoxyphenol  (cytosol)

3. Chorismate hydroxymutase, EC 5.4.4.2, 5.4.99.6
   Chorismate → Isochorismate  (cytosol)

4. chorismate pyruvate-lyase (4-hydroxybenzoate-forming), EC 4.1.3.40
   Chorismate → Pyruvate + 4-Hydroxybenzoate  (cytosol)

5. all-trans-octaprenyl-diphosphate:4-hydroxybenzoate 3-octaprenyltransferase, EC 2.5.1.-, 2.5.1.39
   4-Hydroxybenzoate + Farnesylfarnesylgeraniol → PPi + H+ + 3-Octaprenyl-4-hydroxybenzoate  (cytosol)

6. 3-octaprenyl-4-hydroxybenzoate carboxy-lyase, EC 4.1.1.-
   H+ + 3-Octaprenyl-4-hydroxybenzoate → CO2 + 2-Octaprenylphenol  (cytosol)

7. (1R,6R)-6-hydroxy-2-succinylcyclohexa-2,4-diene-1-carboxylate hydrolyase (2-succinylbenzoate-forming), EC 4.2.1.113
   SHCHC → H2O + Succinylbenzoate  (cytosol)

8. O-Succinylbenzoate:CoA ligase (AMP-forming), EC 6.2.1.26
   ATP + CoA + Succinylbenzoate → PPi + AMP + H+ + Succinylbenzoyl-CoA  (cytosol)

9. O-Succinylbenzoyl-CoA 1,4-dihydroxy-2-naphthoate-lyase, EC 4.1.3.36
   Succinylbenzoyl-CoA → CoA + 1-4-Dihydroxy-2-naphthoate  (cytosol)

10. rxn03397_c0, EC 2.1.1.201
   S-Adenosyl-L-methionine + 2-Octaprenyl-6-methoxy-1,4-benzoquinone → S-Adenosyl-homocysteine + H+ + 2-Octaprenyl-3-methyl-6-methoxy-1,4-benzoquinone  (cytosol)

11. 2-Octaprenyl-3-methyl-6-methoxy-1,4-benzoquinone ,NADPH2:oxygen oxidoreductase, EC 1.14.13.-
   NADPH + O2 + H+ + 2-Octaprenyl-3-methyl-6-methoxy-1,4-benzoquinone → H2O + NADP + 2-Octaprenyl-3-methyl-5-hydroxy-6-methoxy-1,4-benzoquinone  (cytosol)

12. 3-demethylubiquinone-9 3-o-methyltransferase, EC 2.1.1.64
   S-Adenosyl-L-methionine + 2-Octaprenyl-3-methyl-5-hydroxy-6-methoxy-1,4-benzoquinone → S-Adenosyl-homocysteine + H+ + Ubiquinone-8  (cytosol)

Subsystem: Ubiquinone and other terpenoid-quinone biosynthesis